Fatty Acid Metabolism in an organism or community that the file does not name
Subsystem of NP_bin_54_pep (JianfengLiu1/Biohydrogen_GEMs_iMeta), a genome-scale metabolic model of an organism or community that the file does not name. It holds 12 reactions and 1 gene.
The model file names no subsystems; reactions are grouped by the subsystem or pathway that their identifiers have in BiGG, VMH, KEGG or MetaCyc, so a group may be only a fragment of its pathway.

- FAD + Tetradecenoyl-CoA (n-C14:1CoA) <-> FADH2 + Trans cis tetradeca 2 7 dienoyl CoA in the cytosol. Acyl CoA dehydrogenase  cis tetradec 7 enoyl CoA, no gene assigned.
- ATP + 9 CoA + 7 FAD + 8 H2O + 8 NAD+ + Octadecenoate (n-C18:1) -> 9 Acetyl-CoA + AMP + 7 FADH2 + 8 H+ + 8 NADH + Diphosphate in the cytosol. FAO10, no gene assigned. MetaNetX MNXR99246.
- Acetyl-CoA + 8 H+ + 3 Malonyl CoA + 6 NADPH -> 3 CO2 + 4 CoA + 2 H2O + 6 NADP+ + Octanoate (n-C8:0) in the cytosol. Fatty acid synthase  n C80   lumped reaction (EC 2.3.1.85), encoded by NP_bin_54_GM000661. MetaNetX MNXR99416.
- 3 H+ + Malonyl CoA + 2 NADPH + Octanoate (n-C8:0) -> CO2 + CoA + Decanoate (n-C10:0) + H2O + 2 NADP+ in the cytosol. Fatty acid synthase  n C100 (EC 2.3.1.85), encoded by NP_bin_54_GM000661. MetaNetX MNXR99382.
- Decanoate (n-C10:0) + 3 H+ + Malonyl CoA + 2 NADPH -> CO2 + CoA + Dodecanoate (n-C12:0) + H2O + 2 NADP+ in the cytosol. Fatty acid synthase  n C120 (EC 2.3.1.85), encoded by NP_bin_54_GM000661. MetaNetX MNXR99386.
- Dodecanoate (n-C12:0) + 3 H+ + Malonyl CoA + 2 NADPH -> CO2 + CoA + H2O + 2 NADP+ + Tetradecanoate (n-C14:0) in the cytosol. Fatty acid synthase  n C140 (EC 2.3.1.85), encoded by NP_bin_54_GM000661. MetaNetX MNXR99390.
- 3 H+ + Malonyl CoA + 2 NADPH + Tetradecanoate (n-C14:0) -> CO2 + CoA + H2O + Hexadecanoate (n-C16:0) + 2 NADP+ in the cytosol. Fatty acid synthase  n C160 (EC 2.3.1.85), encoded by NP_bin_54_GM000661. MetaNetX MNXR99396.
- 3 H+ + Hexadecanoate (n-C16:0) + Malonyl CoA + 2 NADPH -> CO2 + CoA + H2O + 2 NADP+ + Octadecanoate (n-C18:0) in the cytosol. Fatty acid synthase  n C180 (EC 2.3.1.85), encoded by NP_bin_54_GM000661. MetaNetX MNXR99402.
- ATP + 9 CoA + 8 FAD + 8 H2O + 8 NAD+ + Octadecanoate (n-C18:0) -> 9 Acetyl-CoA + AMP + 8 FADH2 + 8 H+ + 8 NADH + Diphosphate in the cytosol. Fatty acid oxidation (octadecanoate), no gene assigned. MetaNetX MNXR99259.
- 4 H+ + Hexadecanoate (n-C16:0) + Malonyl CoA + 3 NADPH + O2 -> CO2 + CoA + 3 H2O + 3 NADP+ + Octadecenoate (n-C18:1) in the cytosol. Fatty acid synthase  n C181, encoded by NP_bin_54_GM000661. MetaNetX MNXR99406.
- 4 H+ + Malonyl CoA + 3 NADPH + O2 + Tetradecanoate (n-C14:0) -> CO2 + CoA + 3 H2O + Hexadecenoate (n-C16:1) + 3 NADP+ in the cytosol. Fatty acid synthase  n C161, encoded by NP_bin_54_GM000661. MetaNetX MNXR99400.
- ATP + 8 CoA + 6 FAD + 7 H2O + Hexadecenoate (n-C16:1) + 7 NAD+ -> 8 Acetyl-CoA + AMP + 6 FADH2 + 7 H+ + 7 NADH + Diphosphate in the cytosol. FAO11, no gene assigned. MetaNetX MNXR99247.